One subsystem of KBase model GCF_001278055.1, a genome-scale metabolic model of Desulfuromonas soudanensis: 11 reactions and 10 genes.
The model file names no subsystems; reactions are grouped by the subsystem or pathway that their identifiers have in BiGG, VMH, KEGG or MetaCyc, so a group may be only a fragment of its pathway.

1. 5-Amino-2-oxopentanoate:2-oxoglutarate aminotransferase, EC 2.6.1.9
   2-Oxoglutarate + L-histidinol-phosphate ⇌ L-Glutamate + imidazole acetol-phosphate  (cytosol)
   Genes: DSOUD_RS01385
   KEGG R03243

2. 1-(5-phospho-D-ribosyl)-ATP:diphosphate phospho-alpha-D-ribosyl-transferase, EC 2.4.2.17
   ATP + PRPP → PPi + H+ + Phosphoribosyl-ATP  (cytosol)
   Genes: DSOUD_RS15665 or DSOUD_RS16655
   KEGG R01071

3. Phosphoribosyl-ATP pyrophosphohydrolase, EC 3.6.1.31
   H2O + Phosphoribosyl-ATP → PPi + 2 H+ + Phosphoribosyl-AMP  (cytosol)
   Genes: DSOUD_RS15635
   KEGG R04035

4. 1-(5-phospho-D-ribosyl)-AMP 1,6-hydrolase, EC 3.5.4.19
   H2O + Phosphoribosyl-AMP ⇌ phosphoribosylformiminoaicar-phosphate  (cytosol)
   Genes: DSOUD_RS15635
   KEGG R04037

5. N-(5'-Phospho-D-ribosylformimino)-5-amino-1- (5''-phospho-D-ribosyl)-4-imidazolecarboxamide ketol-isomerase, EC 5.3.1.16
   H+ + phosphoribosylformiminoaicar-phosphate ⇌ phosphoribulosylformimino-AICAR-phosphate  (cytosol)
   Genes: DSOUD_RS15645
   KEGG R04640

6. Imidazole-glycerol-3-phosphate synthase, EC 2.4.2.-, 4.1.3.-, 4.3.2.10
   L-Glutamine + phosphoribulosylformimino-AICAR-phosphate → L-Glutamate + 2 H+ + D-erythro-imidazol-glycerol-phosphate + AICAR  (cytosol)
   Genes: DSOUD_RS15640 and DSOUD_RS15650
   KEGG R04558

7. D-erythro-1-(Imidazol-4-yl)glycerol 3-phosphate hydro-lyase, EC 4.2.1.19
   D-erythro-imidazol-glycerol-phosphate → H2O + imidazole acetol-phosphate  (cytosol)
   Genes: DSOUD_RS15655
   KEGG R03457

8. L-Histidinol-phosphate phosphohydrolase, EC 3.1.3.15
   H2O + L-histidinol-phosphate → Phosphate + L-Histidinol  (cytosol)
   KEGG R03013

9. L-Histidinol:NAD+ oxidoreductase, EC 1.1.1.23
   NAD + L-Histidinol ⇌ NADH + H+ + L-Histidinal  (cytosol)
   Genes: DSOUD_RS15660
   KEGG R03012

10. L-Histidinal:NAD+ oxidoreductase, EC 1.1.1.23
   H2O + NAD + L-Histidinal → NADH + 2 H+ + L-Histidine  (cytosol)
   Genes: DSOUD_RS15660
   KEGG R01163

11. L-histidine ammonia-lyase (urocanate-forming), EC 4.3.1.3
   L-Histidine → NH3 + Urocanate  (cytosol)
   Genes: DSOUD_RS06010
   KEGG R01168

Genes: DSOUD_RS01385, DSOUD_RS06010, DSOUD_RS15665, DSOUD_RS16655, DSOUD_RS15660, DSOUD_RS15635, DSOUD_RS15645, DSOUD_RS15640, DSOUD_RS15650, DSOUD_RS15655

Subsystem: Histidine metabolism